One subsystem of GCA_036503815.1 (dienerlab/2026_strain_course), a genome-scale metabolic model of an organism or community that the file does not name: 62 reactions and 10 genes.

1. ATP:L-aspartate 4-phosphotransferase, EC 2.7.2.4
   ATP + L-Aspartate <=> ADP + 4-Phospho-L-aspartate  (cytosol)
   Genes: AP027764_1_3823 or AP027764_1_4240 or AP027764_1_4316

2. L-Aspartate-4-semialdehyde:NADP+ oxidoreductase (phosphorylating), EC 1.2.1.11
   Phosphate + NADP + L-Aspartate4-semialdehyde <=> H+ + NADPH + 4-Phospho-L-aspartate  (cytosol)
   Genes: AP027764_1_1473 or AP027764_1_327

3. Succinyl-CoA:acetyl-CoA C-acyltransferase, EC 2.3.1.16, 2.3.1.9
   CoA + 3-Oxoadipyl-CoA => Acetyl-CoA + Succinyl-CoA  (cytosol)
   Genes: AP027764_1_1451 or AP027764_1_4415 or AP027764_1_939

4. acetyl-CoA:propanoyl-CoA 2-C-acetyltransferase, EC 2.3.1.16, 2.3.1.9
   Acetyl-CoA + Propionyl-CoA <=> CoA + 2-Methylacetoacetyl-CoA  (cytosol)
   Genes: AP027764_1_1451 or AP027764_1_4415 or AP027764_1_939

5. butanoyl-CoA:acetyl-CoA C-butanoyltransferase, EC 2.3.1.16, 2.3.1.9
   Acetyl-CoA + Butyryl-CoA <=> CoA + 3-Oxohexanoyl-CoA  (cytosol)
   Genes: AP027764_1_1451 or AP027764_1_4415 or AP027764_1_939

6. (S)-Hydroxyhexanoyl-CoA:NAD+ oxidoreductase, EC 1.1.1.35
   NAD + (S)-Hydroxyhexanoyl-CoA <=> H+ + NADH + 3-Oxohexanoyl-CoA  (cytosol)
   Genes: AP027764_1_1452 or AP027764_1_4414

7. Octanoyl-CoA:acetyl-CoA C-acyltransferase, EC 2.3.1.16, 2.3.1.9
   Acetyl-CoA + Octanoyl-CoA <=> CoA + 3-Oxodecanoyl-CoA  (cytosol)
   Genes: AP027764_1_1451 or AP027764_1_4415 or AP027764_1_939

8. (S)-Hydroxydecanoyl-CoA:NAD+ oxidoreductase, EC 1.1.1.35
   NAD + (S)-Hydroxydecanoyl-CoA <=> H+ + NADH + 3-Oxodecanoyl-CoA  (cytosol)
   Genes: AP027764_1_1452 or AP027764_1_4414

9. myristoyl-CoA:acetylCoA C-myristoyltransferase, EC 2.3.1.16, 2.3.1.9
   Acetyl-CoA + Myristoyl-CoA <=> CoA + 3-Oxopalmitoyl-CoA  (cytosol)
   Genes: AP027764_1_1451 or AP027764_1_4415 or AP027764_1_939

10. (S)-3-Hydroxyhexadecanoyl-CoA:NAD+ oxidoreductase, EC 1.1.1.35
   NAD + (S)-3-Hydroxyhexadecanoyl-CoA <=> H+ + NADH + 3-Oxopalmitoyl-CoA  (cytosol)
   Genes: AP027764_1_1452 or AP027764_1_4414

11. Decanoyl-CoA:acetyl-CoA C-acyltransferase, EC 2.3.1.16, 2.3.1.9
   Acetyl-CoA + Decanoyl-CoA <=> CoA + 3-Oxododecanoyl-CoA  (cytosol)
   Genes: AP027764_1_1451 or AP027764_1_4415 or AP027764_1_939

12. (S)-3-Hydroxydodecanoyl-CoA:NAD+ oxidoreductase, EC 1.1.1.35
   NAD + (S)-3-Hydroxydodecanoyl-CoA <=> H+ + NADH + 3-Oxododecanoyl-CoA  (cytosol)
   Genes: AP027764_1_1452 or AP027764_1_4414

13. Hexanoyl-CoA:acetyl-CoA C-acyltransferase, EC 2.3.1.16, 2.3.1.9
   Acetyl-CoA + Hexanoyl-CoA <=> CoA + 3-Oxooctanoyl-CoA  (cytosol)
   Genes: AP027764_1_1451 or AP027764_1_4415 or AP027764_1_939

14. (S)-Hydroxyoctanoyl-CoA:NAD+ oxidoreductase, EC 1.1.1.35
   NAD + (S)-Hydroxyoctanoyl-CoA <=> H+ + NADH + 3-Oxooctanoyl-CoA  (cytosol)
   Genes: AP027764_1_1452 or AP027764_1_4414

15. rxn03796, EC 2.3.1.16, 2.3.1.9
   CoA + Benzoyl acetyl-CoA <=> H+ + Acetyl-CoA + Benzoyl-CoA  (cytosol)
   Genes: AP027764_1_1451 or AP027764_1_4415 or AP027764_1_939

16. Acyl-CoA:acetyl-CoA C-acyltransferase, EC 2.3.1.16, 2.3.1.9
   Acetyl-CoA + Acyl-CoA <=> CoA + 3-Oxoacyl-CoA  (cytosol)
   Genes: AP027764_1_1451 or AP027764_1_4415 or AP027764_1_939

17. (3S)-3-Hydroxyacyl-CoA:NAD+ oxidoreductase, EC 1.1.1.35
   NAD + (S)-3-Hydroxyacyl-CoA <=> H+ + NADH + 3-Oxoacyl-CoA  (cytosol)
   Genes: AP027764_1_1452 or AP027764_1_4414

18. Lauroyl-CoA:acetyl-CoA C-acyltransferase, EC 2.3.1.16, 2.3.1.9
   Acetyl-CoA + Lauroyl-CoA <=> CoA + 3-Oxotetradecanoyl-CoA  (cytosol)
   Genes: AP027764_1_1451 or AP027764_1_4415 or AP027764_1_939

19. (S)-3-Hydroxytetradecanoyl-CoA:NAD+ oxidoreductase, EC 1.1.1.35
   H+ + NADH + 3-Oxotetradecanoyl-CoA => NAD + (S)-3-Hydroxytetradecanoyl-CoA  (cytosol)
   Genes: AP027764_1_1452 or AP027764_1_4414

20. (S)-3-Hydroxytetradecanoyl-CoA hydro-lyase, EC 4.2.1.17
   (S)-3-Hydroxytetradecanoyl-CoA <=> H2O + (2E)-Tetradecenoyl-CoA  (cytosol)
   Genes: AP027764_1_1452 or AP027764_1_4414

21. rxn07681, EC 2.3.1.16, 2.3.1.9
   Acetyl-CoA + OPC6-CoA <=> CoA + 3-Oxo-OPC8-CoA  (cytosol)
   Genes: AP027764_1_1451 or AP027764_1_4415 or AP027764_1_939

22. rxn07680, EC 1.1.1.35
   NAD + 3-Hydroxy-OPC8-CoA <=> H+ + NADH + 3-Oxo-OPC8-CoA  (cytosol)
   Genes: AP027764_1_1452 or AP027764_1_4414

23. rxn07685, EC 2.3.1.16, 2.3.1.9
   Acetyl-CoA + OPC4-CoA <=> CoA + 3-Oxo-OPC6-CoA  (cytosol)
   Genes: AP027764_1_1451 or AP027764_1_4415 or AP027764_1_939

24. rxn07684, EC 1.1.1.35
   NAD + 3-Hydroxy-OPC6-CoA <=> H+ + NADH + 3-Oxo-OPC6-CoA  (cytosol)
   Genes: AP027764_1_1452 or AP027764_1_4414

25. rxn07689, EC 2.3.1.16, 2.3.1.9
   Acetyl-CoA + (+)-7-Isojasmonic acid CoA <=> CoA + 3-Oxo-OPC4-CoA  (cytosol)
   Genes: AP027764_1_1451 or AP027764_1_4415 or AP027764_1_939

26. rxn07688, EC 1.1.1.35
   NAD + 3-Hydroxy-OPC4-CoA <=> H+ + NADH + 3-Oxo-OPC4-CoA  (cytosol)
   Genes: AP027764_1_1452 or AP027764_1_4414

27. rxn07727, EC 2.3.1.16, 2.3.1.9
   Acetyl-CoA + (4Z,7Z,10Z,13Z,16Z,19Z)-Docosahexaenoyl-CoA <=> CoA + (6Z,9Z,12Z,15Z,18Z,21Z)-3-Oxotetracosahexa-6,9,12,15,18,21-enoyl-CoA  (cytosol)
   Genes: AP027764_1_1451 or AP027764_1_4415 or AP027764_1_939

28. rxn07743, EC 2.3.1.16, 2.3.1.9
   Acetyl-CoA + (4Z,7Z,10Z,13Z,16Z)-Docosapentaenoyl-CoA <=> CoA + (6Z,9Z,12Z,15Z,18Z)-3-Oxotetracosapenta-6,9,12,15,18-enoyl-CoA  (cytosol)
   Genes: AP027764_1_1451 or AP027764_1_4415 or AP027764_1_939

29. 7-methyl-3-oxo-6-octenoyl-CoA:acetyl-CoA C-acyltransferase, EC 2.3.1.16, 2.3.1.9
   CoA + 7-Methyl-3-oxo-6-octenoyl-CoA <=> Acetyl-CoA + 5-Methylhex-4-enoyl-CoA  (cytosol)
   Genes: AP027764_1_1451 or AP027764_1_4415 or AP027764_1_939

30. 3-methylcrotonyl-CoA:acetyl-CoA C-acyltransferase, EC 2.3.1.16, 2.3.1.9
   CoA + 5-Methyl-3-oxo-4-hexenoyl-CoA <=> H+ + Acetyl-CoA + Dimethylacryloyl-CoA  (cytosol)
   Genes: AP027764_1_1451 or AP027764_1_4415 or AP027764_1_939

31. 3-Hydroxyisopentyl-CoA hydro-lyase, EC 4.2.1.17
   3-Hydroxyisovaleryl-CoA <=> H2O + H+ + Dimethylacryloyl-CoA  (cytosol)
   Genes: AP027764_1_1452 or AP027764_1_4414

32. (S)-3-Hydroxybutanoyl-CoA:NAD+ oxidoreductase, EC 1.1.1.35
   NAD + (S)-3-Hydroxybutyryl-CoA <=> H+ + NADH + Acetoacetyl-CoA  (cytosol)
   Genes: AP027764_1_1452 or AP027764_1_4414

33. 3-Hydroxypropionyl-CoA hydro-lyase, EC 4.2.1.17
   3-Hydroxypropanoyl-CoA <=> H2O + Acrylyl-CoA  (cytosol)
   Genes: AP027764_1_1452 or AP027764_1_4414

34. (S)-3-Hydroxydodecanoyl-CoA hydro-lyase, EC 4.2.1.17
   (S)-3-Hydroxydodecanoyl-CoA <=> H2O + (2E)-Dodecenoyl-CoA  (cytosol)
   Genes: AP027764_1_1452 or AP027764_1_4414

35. (2S,3S)-3-Hydroxy-2-methylbutanoyl-CoA hydro-liase, EC 4.2.1.17
   2-methyl-3-hydroxy-butyryl-CoA <=> H2O + Tiglyl-CoA  (cytosol)
   Genes: AP027764_1_1452 or AP027764_1_4414

36. Enoyl-CoA-hydratase-1, EC 4.2.1.17
   H2O + H+ + Tiglyl-CoA <=> 3-Hydroxy-2-methyl-butyryl-CoA  (cytosol)
   Genes: AP027764_1_1452 or AP027764_1_4414

37. (S)-3-Hydroxyisobutyryl-CoA hydro-lyase, EC 4.2.1.17
   H2O + Methacrylyl-CoA <=> (S)-3-Hydroxyisobutyryl-CoA  (cytosol)
   Genes: AP027764_1_1452 or AP027764_1_4414

38. (S)-3-Hydroxyhexadecanoyl-CoA hydro-lyase, EC 4.2.1.17
   (S)-3-Hydroxyhexadecanoyl-CoA <=> H2O + (2E)-Hexadecenoyl-CoA  (cytosol)
   Genes: AP027764_1_1452 or AP027764_1_4414

39. (S)-Hydroxydecanoyl-CoA hydro-lyase, EC 4.2.1.17
   (S)-Hydroxydecanoyl-CoA <=> H2O + (2E)-Decenoyl-CoA  (cytosol)
   Genes: AP027764_1_1452 or AP027764_1_4414

40. (S)-Hydroxyoctanoyl-CoA hydro-lyase, EC 4.2.1.17
   (S)-Hydroxyoctanoyl-CoA <=> H2O + (2E)-Octenoyl-CoA  (cytosol)
   Genes: AP027764_1_1452 or AP027764_1_4414

41. (S)-Hydroxyhexanoyl-CoA hydro-lyase, EC 4.2.1.17
   (S)-Hydroxyhexanoyl-CoA <=> H2O + (2E)-Hexenoyl-CoA  (cytosol)
   Genes: AP027764_1_1452 or AP027764_1_4414

42. 3alpha,7alpha,24-trihydroxy-5beta-cholestanoyl-CoA:NAD+ oxidoreductase, EC 1.1.1.35
   NAD + 3alpha,7alpha,24-Trihydroxy-5beta-cholestanoyl-CoA <=> H+ + NADH + 3alpha,7alpha-Dihydroxy-5beta-24-oxocholestanoyl-CoA  (cytosol)
   Genes: AP027764_1_1452 or AP027764_1_4414

43. acetyl-CoA C-acyltransferase, putative / 3-ketoacyl-CoA thiolase, putative, EC 2.3.1.16, 2.3.1.9
   CoA + 3alpha,7alpha-Dihydroxy-5beta-24-oxocholestanoyl-CoA => Propionyl-CoA + Chenodeoxyglycocholoyl-CoA  (cytosol)
   Genes: AP027764_1_1451 or AP027764_1_4415 or AP027764_1_939

44. 3alpha,7alpha,12alpha,24-tetrahydroxy-5beta-cholestanoyl-CoA:NAD+ oxidoreductase, EC 1.1.1.35
   NAD + 3alpha,7alpha,12alpha,24-Tetrahydroxy-5beta-cholestanoyl-CoA <=> H+ + NADH + 3alpha,7alpha,12alpha-Trihydroxy-5beta-24-oxocholestanoyl-CoA  (cytosol)
   Genes: AP027764_1_1452 or AP027764_1_4414

45. 3alpha,7alpha,12alpha,24-tetrahydroxy-5beta-cholestanoyl-CoA:NAD+ oxidoreductase, EC 1.1.1.35
   NAD + (24R,25R)-3alpha,7alpha,12alpha,24-Tetrahydroxy-5beta-cholestan-26- oyl-CoA <=> H+ + NADH + 3alpha,7alpha,12alpha-Trihydroxy-5beta-24-oxocholestanoyl-CoA  (cytosol)
   Genes: AP027764_1_1452 or AP027764_1_4414

46. (3S)-3-Hydroxyacyl-CoA:NAD+ oxidoreductase, EC 1.1.1.35
   NAD + (Hydroxymethylphenyl)succinyl-CoA <=> H+ + NADH + Benzoylsuccinyl-CoA  (cytosol)
   Genes: AP027764_1_1452 or AP027764_1_4414

47. cis-2-Methyl-5-isopropylhexa-2,5-dienoyl-CoA hydro-lyase, EC 4.2.1.17
   H2O + cis-2-Methyl-5-isopropylhexa-2,5-dienoyl-CoA <=> 3-Hydroxy-2,6-dimethyl-5-methylene-heptanoyl-CoA  (cytosol)
   Genes: AP027764_1_1452 or AP027764_1_4414

48. trans-2-Methyl-5-isopropylhexa-2,5-dienoyl-CoA hydro-lyase, EC 4.2.1.17
   H2O + trans-2-Methyl-5-isopropylhexa-2,5-dienoyl-CoA <=> 3-Hydroxy-2,6-dimethyl-5-methylene-heptanoyl-CoA  (cytosol)
   Genes: AP027764_1_1452 or AP027764_1_4414

49. (S)-3-hydroxyacyl-CoA:NAD+ oxidoreductase, EC 1.1.1.35
   H+ + NADH + 3-Oxoadipyl-CoA => NAD + (3S)-3-Hydroxyadipyl-CoA  (cytosol)
   Genes: AP027764_1_1452 or AP027764_1_4414

50. (3S)-3-hydroxyacyl-CoA hydro-lyase, EC 4.2.1.17
   H2O + 5-Carboxy-2-pentenoyl-CoA <=> H+ + (3S)-3-Hydroxyadipyl-CoA  (cytosol)
   Genes: AP027764_1_1452 or AP027764_1_4414

51. (3S)-3-Hydroxyacyl-CoA hydro-lyase, EC 4.2.1.17
   (S)-3-Hydroxyacyl-CoA <=> H2O + trans-2-Enoyl-CoA  (cytosol)
   Genes: AP027764_1_1452 or AP027764_1_4414

52. (3R)-3-Hydroxyacyl-CoA hydro-lyase, EC 4.2.1.17
   (R)-3-Hydroxyacyl-CoA <=> H2O + cis-2,3-Dehydroacyl-CoA  (cytosol)
   Genes: AP027764_1_1452 or AP027764_1_4414

53. rxn07679, EC 4.2.1.17
   3-Hydroxy-OPC8-CoA <=> H2O + trans-2-Enoyl-OPC8-CoA  (cytosol)
   Genes: AP027764_1_1452 or AP027764_1_4414

54. rxn07683, EC 4.2.1.17
   3-Hydroxy-OPC6-CoA <=> H2O + trans-2-Enoyl-OPC6-CoA  (cytosol)
   Genes: AP027764_1_1452 or AP027764_1_4414

55. rxn07687, EC 4.2.1.17
   3-Hydroxy-OPC4-CoA <=> H2O + trans-2-Enoyl-OPC4-CoA  (cytosol)
   Genes: AP027764_1_1452 or AP027764_1_4414

56. 3-hydroxy-5-methylhex-4-enoyl-CoA hydro-lyase, EC 4.2.1.17
   H2O + (2E)-5-Methylhexa-2,4-dienoyl-CoA <=> 3-Hydroxy-5-methylhex-4-enoyl-CoA  (cytosol)
   Genes: AP027764_1_1452 or AP027764_1_4414

57. 3-hydroxy-5-methylhex-4-enoyl-CoA:NAD+ oxidoreductase, EC 1.1.1.35
   NAD + 3-Hydroxy-5-methylhex-4-enoyl-CoA <=> H+ + NADH + 5-Methyl-3-oxo-4-hexenoyl-CoA  (cytosol)
   Genes: AP027764_1_1452 or AP027764_1_4414

58. 3-hydroxyacyl-CoA dehydratase (3-hydroxyoctadecanoyl-CoA), EC 4.2.1.17
   (S)-3-Hydroxyoctadecanoyl-CoA <=> H2O + (2E)-Octadecenoyl-CoA  (cytosol)
   Genes: AP027764_1_1452 or AP027764_1_4414

59. 3-hydroxyacyl-CoA dehydrogenase (3-oxooctadecanoyl-CoA), EC 1.1.1.35
   NAD + (S)-3-Hydroxyoctadecanoyl-CoA => H+ + NADH + 3-Oxostearoyl-CoA  (cytosol)
   Genes: AP027764_1_1452 or AP027764_1_4414

60. 3-ketoacyl-CoA thiolase, EC 2.3.1.16, 2.3.1.9
   CoA + 3-Oxostearoyl-CoA => H+ + Acetyl-CoA + Palmitoyl-CoA  (cytosol)
   Genes: AP027764_1_1451 or AP027764_1_4415 or AP027764_1_939

61. Enoyl-CoA hydratase, EC 4.2.1.17
   H2O + H+ + Methacrylyl-CoA <=> 3-Hydroxyisobutyryl-CoA  (cytosol)
   Genes: AP027764_1_1452 or AP027764_1_4414

62. 3-Hydroxy-2-methylpropanoate:NAD+ oxidoreductase, EC 1.1.1.35
   NAD + (2R)-3-hydroxy-2-methylpropanoate <=> H+ + NADH + (2S)-2-methyl-3-oxopropanoate  (cytosol)
   Genes: AP027764_1_1452 or AP027764_1_4414

Subsystem: platensimycin biosynthesis